Cardiolipin Biosynthesis CL(10:0/a-17:0/i-17:0/i-18:0) (SMP0180021)

Organism: Homo sapiens
Category: Metabolic

Summary:
Cardiolipin (CL) is an important component of the inner mitochondrial membrane where it constitutes about 20% of the total lipid composition. It is essential for the optimal function of numerous enzymes that are involved in mitochondrial energy metabolism (Wikipedia). Cardiolipin biosynthesis occurs mainly in the mitochondria, but there also exists an alternative synthesis route for CDP-diacylglycerol that takes place in the endoplasmic reticulum. This second route may supplement this pathway. All membrane-localized enzymes are coloured dark green in the image. First, dihydroxyacetone phosphate (or glycerone phosphate) from glycolysis is used by the cytosolic enzyme glycerol-3-phosphate dehydrogenase [NAD(+)] to synthesize sn-glycerol 3-phosphate. Second, the mitochondrial outer membrane enzyme glycerol-3-phosphate acyltransferase esterifies an acyl-group to the sn-1 position of sn-glycerol 3-phosphate to form 1-acyl-sn-glycerol 3-phosphate (lysophosphatidic acid or LPA). Third, the enzyme 1-acyl-sn-glycerol-3-phosphate acyltransferase converts LPA into phosphatidic acid (PA or 1,2-diacyl-sn-glycerol 3-phosphate) by esterifying an acyl-group to the sn-2 position of the glycerol backbone. PA is then transferred to the inner mitochondrial membrane to continue cardiolipin synthesis. Fourth, magnesium-dependent phosphatidate cytidylyltransferase catalyzes the conversion of PA into CDP-diacylglycerol. Fifth, CDP-diacylglycerol--glycerol-3-phosphate 3-phosphatidyltransferase synthesizes phosphatidylglycerophosphate (PGP). Sixth, phosphatidylglycerophosphatase and protein-tyrosine phosphatase dephosphorylates PGP to form phosphatidylglycerol (PG). Last, cardiolipin synthase catalyzes the synthesis of cardiolipin by transferring a phosphatidyl group from a second CDP-diacylglycerol to PG. It requires a divalent metal cation cofactor.

Proteins:
Glycerol-3-phosphate dehydrogenase [NAD(+)], cytoplasmic (GPD1, P21695); 1-Acyl-sn-glycerol-3-phosphate acyltransferase epsilon (AGPAT5, Q9NUQ2); Phosphatidate cytidylyltransferase 2 (CDS2, O95674); CDP-diacylglycerol--glycerol-3-phosphate 3-phosphatidyltransferase, mitochondrial (PGS1, Q32NB8); Phosphatidylglycerophosphatase and protein-tyrosine phosphatase 1 (PTPMT1, Q8WUK0); Cardiolipin synthase (CRLS1, Q9UJA2); Glycerol-3-phosphate acyltransferase

Genes in the diagram:
GPAM

Metabolites:
Anteisoheptadecanoyl-CoA; CDP-DG(i-17:0/i-18:0); Coenzyme A; Cytidine monophosphate; Cytidine triphosphate; Decanoyl-CoA; Dihydroxyacetone phosphate; Glycerol 3-phosphate; Hydrogen Ion; LysoPA(10:0/0:0); NAD; NADH; PA(10:0/a-17:0); PG(16:0/16:0); Phosphate; Pyrophosphate; Water

Reactions among these elements:
1. Dihydroxyacetone phosphate + NADH => Glycerol 3-phosphate + NAD; catalyst: Glycerol-3-phosphate dehydrogenase [NAD(+)], cytoplasmic (GPD1)
2. Decanoyl-CoA + Glycerol 3-phosphate => Coenzyme A + LysoPA(10:0/0:0); catalyst: Glycerol-3-phosphate acyltransferase (GPAM), glycerol-3-phosphate acyltransferase
3. LysoPA(10:0/0:0) + Anteisoheptadecanoyl-CoA => Coenzyme A + PA(10:0/a-17:0); catalyst: 1-Acyl-sn-glycerol-3-phosphate acyltransferase epsilon

References:
PMID 16678169, PMID 21173190, PMID 22409430, PMID 18238778, PMID 16460752, PMID 24549054, PMID 7772607, PMID 14702039, PMID 17974005